Glycine, serine and threonine metabolism in Sodalis glossinidius (strain morsitans)
Subsystem of Path2Models BMID000000141253, a genome-scale metabolic model of Sodalis glossinidius (strain morsitans). It holds 23 reactions and 21 genes.
The model assigns no subsystems; reactions are grouped by the KEGG pathway of their KEGG reaction, so a group may be only a fragment of its pathway. Arrows are two-way because the pipeline did not curate directions.

1. L-2,4-diaminobutyrate:2-oxoglutarate 4-aminotransferase (MNXR30981_i), EC 2.6.1.-, 2.6.1.76
   2-oxoglutarate + L-2,4-diazaniumylbutyrate <-> L-aspartate 4-semialdehyde + L-glutamate  (intracellular)
   Genes: SGP1_0046

2. L-Aspartate-4-semialdehyde:NADP+ oxidoreductase (phosphorylating) (MNXR832_i), EC 1.2.1.11
   H(+) + 4-phosphonato-L-aspartic acid(2-) + NADPH <-> L-aspartate 4-semialdehyde + NADP(+) + phosphate  (intracellular)
   Genes: SG2330

3. L-Homoserine:NAD+ oxidoreductase (MNXR3044_i), EC 1.1.1.3
   H(+) + NADH(2-) + L-aspartate 4-semialdehyde <-> L-homoserine zwitterion + NAD(+)  (intracellular)
   Genes: SG0404

4. ATP:L-homoserine O-phosphotransferase (MNXR3047_i), EC 2.7.1.39
   H(+) + O-phosphonato-L-homoserine(2-) + ADP <-> ATP + L-homoserine zwitterion  (intracellular)
   Genes: SG0405

5. L-homoserine:NADP+ oxidoreductase (MNXR3045_i), EC 1.1.1.3
   H(+) + L-aspartate 4-semialdehyde + NADPH <-> L-homoserine zwitterion + NADP(+)  (intracellular)
   Genes: SG0404

6. 3-Phospho-D-glycerate:NAD+ 2-oxidoreductase (MNXR4184_i), EC 1.1.1.95
   H(+) + NADH(2-) + 3-phospho-hydroxypyruvate <-> 3-phospho-D-glycerate + NAD(+)  (intracellular)
   Genes: SG2009

7. 2-Phospho-D-glycerate 2,3-phosphomutase (MNXR4195_i), EC 5.4.2.1, 5.4.2.4
   3-phospho-D-glycerate <-> 2-phospho-D-glycerate  (intracellular)
   Genes: SG0894

8. dihydrolipoylprotein:NAD+ oxidoreductase (MNXR2572_i), EC 1.8.1.4
   H(+) + NADH(2-) + lipoylprotein <-> dihydrolipoylprotein + NAD(+)  (intracellular)
   Genes: SG0469

9. S-aminomethyldihydrolipoylprotein:(6S)-tetrahydrofolate aminomethyltransferase (ammonia-forming) (MNXR55550_i), EC 2.1.2.10
   NH4(+) + dihydrolipoylprotein + (6R)-5,10-methylenetetrahydrofolate <-> (6S)-5,6,7,8-tetrahydrofolate + S(8)-aminomethyldihydrolipoylprotein  (intracellular)
   Genes: SG2002 or SG1775

10. glycine:lipoylprotein oxidoreductase (decarboxylating and acceptor-aminomethylating) (MNXR55549_i), EC 1.4.4.2
   CO(2) + S(8)-aminomethyldihydrolipoylprotein <-> glycine + lipoylprotein  (intracellular)
   Genes: SG2000

11. L-Allothreonine acetaldehyde-lyase (MNXR5056_i), EC 4.1.2.48, 4.1.2.49, 4.1.2.5
   glycine + acetaldehyde <-> L-allothreonine zwitterion  (intracellular)
   Genes: SG1098

12. 5,10-Methylenetetrahydrofolate:glycine hydroxymethyltransferase (MNXR2619_i), EC 2.1.2.1
   (6R)-5,10-methylenetetrahydrofolate + H2O + glycine <-> L-serine + (6S)-5,6,7,8-tetrahydrofolate  (intracellular)
   Genes: SG1775 or SG2002

13. O-phospho-L-serine phosphohydrolase (MNXR4486_i), EC 3.1.3.2, 3.1.3.26, 3.1.3.3, 3.1.3.8
   H2O + O-phospho-L-serine <-> L-serine + phosphate  (intracellular)
   Genes: SG0398

14. L-serine ammonia-lyase (MNXR4812_i), EC 4.2.1.13, 4.3.1.15, 4.3.1.17, 4.3.1.19
   NH4(+) + pyruvate <-> L-serine  (intracellular)
   Genes: SG1328 or SG2393

15. CDP-diacylglycerol:L-serine 3-phosphatidyltransferase (MNXR58187_i), EC 2.7.8.8
   H(+) + CMP + 3-sn-phosphatidyl-L-serine <-> a CDP-diacylglycerol + L-serine  (intracellular)
   Genes: SG1911

16. L-serine hydro-lyase [adding 1-C-(indol-3-yl)glycerol 3-phosphate; L-tryptophan and glyceraldehyde-3-phosphate-forming] (MNXR5139_i), EC 4.2.1.20
   H2O + D-glyceraldehyde 3-phosphate + L-tryptophan zwitterion <-> L-serine + (1S,2R)-1-C-(indol-3-yl)glycerol 3-phosphate(2-)  (intracellular)
   Genes: SG1397 or SG1398

17. L-Serine:glyoxylate aminotransferase (MNXR5465_i), EC 2.6.1.45
   L-serine + glyoxylate <-> glycine + 3-hydroxypyruvate  (intracellular)
   Genes: SG1775

18. L-threonine acetaldehyde-lyase (glycine-forming) (MNXR5055_i), EC 4.1.2.48, 4.1.2.5
   glycine + acetaldehyde <-> L-threonine zwitterion  (intracellular)
   Genes: SG1098

19. L-threonine ammonia-lyase (2-oxobutanoate-forming) (MNXR5058_i), EC 4.3.1.19
   NH4(+) + 2-oxobutanoate <-> L-threonine zwitterion  (intracellular)
   Genes: SG2393

20. O-phospho-L-homoserine phosphate-lyase (adding water;L-threonine-forming) (MNXR5064_i), EC 4.2.3.1, 4.2.99.2
   O-phosphonato-L-homoserine(2-) + H2O <-> L-threonine zwitterion + phosphate  (intracellular)
   Genes: SG0406

21. 3-Phosphoserine:2-oxoglutarate aminotransferase (MNXR32268_i), EC 2.6.1.52
   2-oxoglutarate + O-phospho-L-serine <-> 3-phospho-hydroxypyruvate + L-glutamate  (intracellular)
   Genes: SG0990

22. ATP:L-aspartate 4-phosphotransferase (MNXR861_i), EC 2.7.2.4
   ATP + L-aspartate(1-) <-> 4-phosphonato-L-aspartic acid(2-) + ADP  (intracellular)
   Genes: SG0404 or SG2147

23. Trimethylaminoacetate:L-homosysteine S-methyltransferase (MNXR949_i), EC 2.1.1.5
   homocysteine zwitterion + betaine <-> N,N-dimethylglycine zwitterion + L-methionine zwitterion  (intracellular)
   Genes: SG0092